Folate metabolism in Lactobacillus gasseri SJ 9E US
Subsystem of AGORA2 Lactobacillus gasseri SJ 9E US, a genome-scale metabolic model of Lactobacillus gasseri SJ 9E US, version 2.01. It holds 15 reactions and 13 genes.
Reactions are grouped by the subsystem they have in other AGORA2 strains.

1. 5-Formyltetrahydrofolate:L-glutamate N-formiminotransferase
   5-formyltetrahydrofolate(2-) + L-glutamate <=> proton + N-Formyl-L-glutamate + 5,6,7,8-Tetrahydrofolate  (cytoplasm)
   Genes: WP_003653401.1 or HMPREF0516_RS00920

2. Dihydrofolate Reductase, EC 1.5.1.3
   7,8-Dihydrofolate + proton + Nicotinamide adenine dinucleotide phosphate - reduced <=> Nicotinamide adenine dinucleotide phosphate + 5,6,7,8-Tetrahydrofolate  (cytoplasm)
   Genes: 575603.3.251_12.peg

3. TetrahydrofolateL-glutamate gamma-ligase (ADP-forming), EC 6.3.2.17
   ATP + L-glutamate + 5,6,7,8-Tetrahydrofolate => ADP + proton + hydrogenphosphate + Tetrahydrofolyl-[Glu](2)  (cytoplasm)
   Genes: 575603.3.640_11_19.peg

4. Formate-Tetrahydrofolate Ligase, EC 6.3.2.17
   ATP + Formate + 5,6,7,8-Tetrahydrofolate => 10-Formyltetrahydrofolate + ADP + hydrogenphosphate  (cytoplasm)
   Genes: WP_003647287.1 or HMPREF0516_RS02180

5. Folylpolyglutamate Synthetase (10Fthf), EC 6.3.2.17
   10-Formyltetrahydrofolate + ATP + 4 L-glutamate => 10-formyltetrahydrofolate-[Glu](5) + ADP + 3 Water + proton + hydrogenphosphate  (cytoplasm)
   Genes: HMPREF0516_RS03165 and HMPREF0516_RS03165

6. formyltetrahydrofolate deformylase, EC 3.5.1.10
   10-Formyltetrahydrofolate + Water => Formate + proton + 5,6,7,8-Tetrahydrofolate  (cytoplasm)

7. Glutamate formiminotransferase (EC 2.1.2.5) @ Glutamate formyltransferase
   5-Formiminotetrahydrofolate + L-glutamate <=> N-Formimidoyl-L-glutamate + proton + 5,6,7,8-Tetrahydrofolate  (cytoplasm)
   Genes: WP_003653401.1 or HMPREF0516_RS00920

8. Methenyltetrahydrofolate Cyclohydrolase, EC 3.5.4.9
   Water + 5,10-Methenyltetrahydrofolate <=> 10-Formyltetrahydrofolate + proton  (cytoplasm)
   Genes: WP_003647287.1 or HMPREF0516_RS02180 or (HMPREF0516_RS00870 and HMPREF0516_RS00870)

9. alkaline phosphatase (Dihydroneopterin), EC 3.1.3.1
   7,8-dihydroneopterin 3-triphosphate(4-) + 3 Water => Dihydroneopterin + 2 proton + 3 hydrogenphosphate  (cytoplasm)
   Genes: WP_003652062.1 or WP_003647428.1

10. Meso-diaminopimelate D-dehydrogenase, EC 1.4.1.16
   meso-2,6-Diaminoheptanedioate + Water + Nicotinamide adenine dinucleotide phosphate <=> proton + L-2-Amino-6-oxopimelate + Nicotinamide adenine dinucleotide phosphate - reduced + Ammonium  (cytoplasm)

11. dihydrofolate synthase, EC 6.3.2.12
   ATP + Dihydropteroate + L-glutamate => ADP + 7,8-Dihydrofolate + proton + hydrogenphosphate  (cytoplasm)
   Genes: 575603.3.640_11_19.peg

12. dihydrofolate reductase, EC 1.5.1.3
   7,8-Dihydrofolate + Nicotinamide adenine dinucleotide phosphate <=> Folate + Nicotinamide adenine dinucleotide phosphate - reduced  (cytoplasm)
   Genes: HMPREF0516_RS01270

13. 5-Formethyltetrahydrofolate Cyclo-Ligase, EC 6.3.3.2
   5-formyltetrahydrofolate(2-) + ATP => ADP + 5,10-Methenyltetrahydrofolate + hydrogenphosphate  (cytoplasm)
   Genes: WP_003646938.1 or HMPREF0516_RS03990

14. Methylenetetrahydrofolate Dehydrogenase (NADP), EC 1.5.1.5
   5,10-Methylenetetrahydrofolate + Nicotinamide adenine dinucleotide phosphate <=> 5,10-Methenyltetrahydrofolate + Nicotinamide adenine dinucleotide phosphate - reduced  (cytoplasm)
   Genes: HMPREF0516_RS00870 and HMPREF0516_RS00870

15. methylenetetrahydrofolate reductase NADPH2, EC 1.5.1.20
   5-Methyltetrahydrofolate + Nicotinamide adenine dinucleotide phosphate <=> 2 proton + 5,10-Methylenetetrahydrofolate + Nicotinamide adenine dinucleotide phosphate - reduced  (cytoplasm)